One subsystem of Path2Models BMID000000141400, a genome-scale metabolic model of Lawsonia intracellularis (strain PHE/MN1-00): 16 reactions and 22 genes.
The model assigns no subsystems; reactions are grouped by the KEGG pathway of their KEGG reaction, so a group may be only a fragment of its pathway. Arrows are two-way because the pipeline did not curate directions.

- sedoheptulose 7-phosphate(2-) <-> D-glycero-beta-D-manno-heptose 7-phosphate in the intracellular. D-glycero-beta-D-manno-heptose-7-phosphate aldose-ketose-isomerase (EC 5.3.1.28), encoded by LI1010 or LIC018. KEGG R05645.
- (KDO)2-(lauroyl)-lipid IVA + holo-[acyl-carrier protein] <-> a dodecanoyl-[acp] + (KDO)2-lipid IVA in the intracellular. R05146 (EC 2.3.1.-), encoded by LI0871. KEGG R05146.
- H(+) + CMP + (KDO)2-lipid IVA <-> (KDO)-lipid IVA + CMP-3-deoxy-D-manno-octulosonate in the intracellular. CMP-3-deoxy-D-manno-oct-2-ulosonate:(KDO)-lipid IVA 3-deoxy-D-manno-oct-2-ulosonate transferase (EC 2.4.99.13), encoded by LI0681 or MetaCyc_GH6E_705_MONOMER. KEGG R05074, R06285.
- H(+) + diphosphate(3-) + CMP-3-deoxy-D-manno-octulosonate <-> CTP(3-) + 3-deoxy-D-manno-octulosonate in the intracellular. CTP:3-deoxy-D-manno-octulosonate cytidylyltransferase (EC 2.7.7.38), encoded by LI0989 or MetaCyc_GH6E_1028_MONOMER. KEGG R03351.
- phosphate + 3-deoxy-D-manno-octulosonate <-> 8-phosphonato-3-deoxy-D-manno-oct-2-ulosonate(3-) + H2O in the intracellular. 3-Deoxy-D-manno-octulosonate-8-phosphate 8-phosphohydrolase (EC 3.1.3.45), encoded by LI0453 or MetaCyc_GH6E_467_MONOMER. KEGG R03350.
- D-arabinose 5-phosphate + H2O + phosphoenolpyruvate <-> 8-phosphonato-3-deoxy-D-manno-oct-2-ulosonate(3-) + phosphate in the intracellular. phosphoenolpyruvate:D-arabinose-5-phosphate C-(1-carboxyvinyl)transferase (phosphate-hydrolysing, 2-carboxy-2-oxoethyl-forming) (EC 2.5.1.55, 4.1.2.16), encoded by LI0452 or MetaCyc_GH6E_466_MONOMER. KEGG R03254.
- H(+) + (KDO)-lipid IVA + CMP <-> lipid IVA(4-) + CMP-3-deoxy-D-manno-octulosonate in the intracellular. CMP-3-deoxy-D-manno-oct-2-ulosonate:lipid IVA 3-deoxy-D-manno-oct-2-ulosonate transferase (EC 2.4.99.12), encoded by LI0681 or MetaCyc_GH6E_705_MONOMER. KEGG R04658.
- H(+) + lipid IVA(4-) + ADP <-> lipid A disaccharide + ATP in the intracellular. ATP:2,3,2',3'-tetrakis(3-hydroxytetradecanoyl)-D-glucosaminyl-beta-D-1,6-glucosaminyl-alpha-phosphate 4-O'-phosphotransferase (EC 2.7.1.130), encoded by LI0595 or MetaCyc_GH6E_617_MONOMER. KEGG R04657.
- H(+) + lipid A disaccharide + UDP <-> UDP-2,3-bis(3-hydroxytetradecanoyl)-D-glucosamine(2-) + lipid X(2-) in the intracellular. UDP-2,3-bis(3-hydroxytetradecanoyl)glucosamine:2,3-bis-(3-hydroxytetradecanoyl)-alpha-D-glucosaminyl-1-phosphate 2,3-bis(3-hydroxytetradecanoyl)-glucosaminyltransferase (EC 2.4.1.182), encoded by LI1055 or MetaCyc_GH6E_1098_MONOMER. KEGG R04606.
- 2 H(+) + lipid X(2-) + UMP(2-) <-> UDP-2,3-bis(3-hydroxytetradecanoyl)-D-glucosamine(2-) + H2O in the intracellular. UDP-2,3-bis[(3R)-3-hydroxymyristoyl]-alpha-D-glucosamine 2,3-bis[(3R)-3-hydroxymyristoyl]-beta-D-glucosaminyl 1-phosphate phosphohydrolase (EC 3.6.1.54), no gene assigned. KEGG R04549.
- UDP-2,3-bis(3-hydroxytetradecanoyl)-D-glucosamine(2-) + holo-[acyl-carrier protein] <-> (3R)-3-Hydroxytetradecanoyl-[acyl-carrier protein] + UDP-3-O-[(3R)-3-hydroxytetradecanoyl]-D-glucosamine(1-) in the intracellular. (3R)-3-hydroxymyristoyl-[acyl-carrier protein]:UDP-3-O-[(3R)-3-hydroxymyristoyl]-alpha-D-glucosamine N-acetyltransferase (EC 2.3.1.191), encoded by LI1021. KEGG R04550.
- UDP-3-O-[(3R)-3-hydroxytetradecanoyl]-N-acetyl-alpha-D-glucosamine + holo-[acyl-carrier protein] <-> (3R)-3-Hydroxytetradecanoyl-[acyl-carrier protein] + UDP-N-acetyl-alpha-D-glucosamine(2-) in the intracellular. (R)-3-Hydroxytetradecanoly-[acyl-carrier-protein]:UDP-N-acetyl-glucosamine 3-O-(3-hydroxytetradecanoyl)transferase (EC 2.3.1.129), encoded by LI1019. KEGG R04567.
- H2O + UDP-3-O-[(3R)-3-hydroxytetradecanoyl]-N-acetyl-alpha-D-glucosamine <-> UDP-3-O-[(3R)-3-hydroxytetradecanoyl]-D-glucosamine(1-) + acetate in the intracellular. UDP-3-O-[(3R)-3-hydroxymyristoyl]-N-acetylglucosamine amidohydrolase (EC 3.5.1.108), encoded by LI0627 or MetaCyc_GH6E_649_MONOMER. KEGG R04587.
- ADP-D-glycero-D-manno-heptose(2-) <-> ADP-L-glycero-beta-D-manno-heptose in the intracellular. ADP-D-glycero-D-manno-heptose 6-epimerase (EC 5.1.3.20), encoded by LI0621. KEGG R05176.
- H(+) + D-glycero-alpha-D-manno-heptose 1,7-bisphosphate + ADP <-> ATP + D-glycero-alpha-D-manno-heptose 7-phosphate in the intracellular. ATP:D-glycero-alpha-D-manno-heptose 7-phosphate 1-phosphotransferase (EC 2.7.1.168), encoded by LIA008 or LIC011. KEGG R09770.
- sedoheptulose 7-phosphate(2-) <-> D-glycero-alpha-D-manno-heptose 7-phosphate in the intracellular. D-glycero-alpha-D-manno-heptose 7-phosphate aldose-ketose-isomerase (EC 5.3.1.28), encoded by LI1010 or LIC018. KEGG R09769.

Subsystem: Lipopolysaccharide biosynthesis